Exchange and demand reactions in Desulfovibrio sp.
Subsystem of Desulfovibrio sp. 3_1_syn3 (cgj-tang/MAMBO_MCMC_run), a genome-scale metabolic model of Desulfovibrio sp.. It holds 112 reactions.

Boundary reactions, extracellular, both ways: meso-2,6-Diaminoheptanedioate; acetate; Adenosylcobalamin; D-alanine; L-alanine; L-arabinose; L-argininium(1+); L-asparagine; L-aspartate(1-); calcium(2+); Cob(I)alamin; cellobiose; L-cysteinylglycine; Chloride; Co2+; Cu2+; L-cysteine; laurate; Fe2+; Fe3+; Formate; Fumarate; D-glucose; L-glutamine; L-glutamate(1-); Glycine; proton; Hydrogen; Water; Hydrogen sulfide; Hexadecanoate (n-C16:0); L-histidine; Hypoxanthine; L-isoleucine; potassium; L-leucine; L-lysinium(1+); Maltose; D-Mannose; L-methionine; L-Methionine Sulfoxide; magnesium; Mn2+; Sodium; Nicotinate; Nitrite; octadecanoate (n-C18:0); Ornithine; L-phenylalanine; hydrogenphosphate; L-proline; L-serine; sulfate; L-threonine; L-tryptophan; tetradecanoate (n-C14:0); L-tyrosine; uracil; L-valine; Zinc.
Boundary reactions, extracellular, leaves the system: L-cysteate(1-); acetaldehyde; L-alanyl-L-aspartate; L-alanyl-L-glutamine; L-alanyl-L-glutamate; L-alanylglycine; L-alanyl-L-histidine; L-alanyl-L-leucine; L-alanyl-L-threonine; butanesulfonate; Cob(II)alamin; Cadmium; carbon dioxide; ethanesulfonate; ethanol; Glycyl-L-asparagine; Glycyl-L-aspartate; glycine betaine; Gly-Cys; Glycyl-L-glutamine; Glycyl-L-glutamate; Glycylleucine; Glycyl-L-methionine; Glycylphenylalanine; Glycylproline; Glycyl-L-tyrosine; hexanesulfonate; Hg2+; Isethionic acid; (R)-lactate; (S)-lactate; (S)-malate(2-); D-Methionine; L-methionyl-L-alanine; L-methionine-R-sulfoxide; 3-(n-Morpholino)Propanesulfonic Acid; methanesulfonate; Ammonium; Nitrate; O2; Diphosphate; pyruvate; D-serine; Sulfite; Succinate; sulfoacetate; Taurine; trimethylamine; Trimethylamine N-oxide; thiosulfate(2-); Urea.
Boundary reactions, cytosol, leaves the system: Produced biomass.